One subsystem of 1298594.4 (emmamglass/ProbioticsAndWomensHealth), a genome-scale metabolic model of Veillonella denticariosi JCM 15641: 5 reactions and 9 genes.
The model file names no subsystems; reactions are grouped by the subsystem or pathway that their identifiers have in BiGG, VMH, KEGG or MetaCyc, so a group may be only a fragment of its pathway.
Identifiers like vpr:Vpar_1528 are KEGG genes, often of other species, which seem to stand in for this genome's matching genes.

reaction | equation | compartment | EC | gene rule | PMID
Fumarate Hydratase | L-Malate <-> Fumarate + H2O | cytosol | 4.2.1.2 | vrm:44547418_01627 or vpr:Vpar_1528 or vrm:44547418_01753 | -
Complex_II | Succinate + Q <-> QH2 + Fumarate | cytosol | 1.3.5.1 | chy:CHY_0063 or ddh:Desde_3368 or vrm:44547418_01796 or vrm:44547418_01797 | -
Aconitate Hydratase | Citrate <-> H2O + cis-Aconitate | cytosol | 4.2.1.3, 4.2.1.4 | hyf:DTO96_101282 | -
Aconitate Hydratase, Cytoplasmic, Putative / Citrate Hydro-Lyase/Aconitase, Putative | cis-Aconitate + H2O <-> Isocitrate | cytosol | 4.2.1.3 | hyf:DTO96_101282 | -
Pyruvic Carboxylase | ATP + Pyruvate + H2CO3 -> ADP + Phosphate + Oxaloacetate + H+ | cytosol | 6.4.1.1 | vrm:44547418_00761 | -

Genes: vrm:44547418_01627, vpr:Vpar_1528, vrm:44547418_01753, chy:CHY_0063, ddh:Desde_3368, vrm:44547418_01796, vrm:44547418_01797, hyf:DTO96_101282, vrm:44547418_00761

Subsystem: Citrate cycle (TCA cycle)